Arginine and proline metabolism in Escherichia coli KTE141
Subsystem of AGORA2 Escherichia coli KTE141, a genome-scale metabolic model of Escherichia coli KTE141, version 2.01. It holds 45 reactions and 73 genes.

1. 1-Pyrroline-4-hydroxy-2-carboxylate aminohydrolase (decyclizing) (1P4H2CBXLAH), EC 3.5.4.22
   1-Pyrroline-4-hydroxy-2-carboxylate + H2O + H+ ⇌ 2,5-Dioxopentanoate + Ammonium  (cytosol)
   Genes: A1YS_RS18725

2. 5-deoxyadenosine nuclosidase (5DOAN)
   5-Deoxyadenosine + H2O → 5-deoxyribose + Adenine  (cytosol)

3. Trans-aconitate methyltransferase (ACONMT), EC 2.1.1.144
   trans-Aconitate + S-Adenosyl-L-methionine → E-3-carboxy-2-pentenedioate 6-methyl ester + S-Adenosyl-L-homocysteine  (cytosol)
   Genes: A1YS_RS13390 or WP_001286538.1

4. S-Adenosyl-L-methionine:[myelin-basic-protein]-arginine N-omega methyltransferase (MBPAOMT)
   S-Adenosyl-L-methionine + [Myeline basic protein] L-arginine ⇌ S-Adenosyl-L-homocysteine + H+ + [Myeline basic protein] N(omega)-methyl-L-arginine  (cytosol)
   Genes: WP_000096035.1

5. acetylornithine transaminase (ACOTA), EC 2.6.1.11
   N(2)-acetyl-L-ornithine + 2-Oxoglutarate ⇌ 2-acetamido-5-oxopentanoate + L-glutamate  (cytosol)
   Genes: 1182721.3.4674_7.peg

6. glutamate 5-kinase (GLU5K), EC 2.7.2.11
   ATP + L-glutamate → ADP + L-Glutamate 5-phosphate  (cytosol)
   Genes: 1182721.3.748.peg

7. Glutamate-5-semialdehyde dehydrogenase, reversible (G5SDr), EC 1.2.1.41
   L-Glutamate 5-phosphate + H+ + NADPH ⇌ L-Glutamate 5-semialdehyde + NADP+ + phosphate  (cytosol)
   Genes: 1182721.3.749.peg

8. ornithine transacetylase (ORNTAC), EC 2.3.1.35
   N(2)-acetyl-L-ornithine + L-glutamate ⇌ N-acetyl-L-glutamate(2-) + Ornithine  (cytosol)
   Genes: 1182721.3.4673_17.peg

9. acetylglutamate kinase (ACGK), EC 2.7.2.8
   N-acetyl-L-glutamate(2-) + ATP → N-acetyl-L-gamma-glutamyl phosphate(3-) + ADP  (cytosol)
   Genes: (A1YS_RS00710 or WP_001339391.1) or (WP_001339391.1 or A1YS_RS00710)

10. L-Arginine:glycine amidinotransferase (ARGAMDTR)
   4-Aminobutanoate + L-arginine ⇌ 4-Guanidinobutanoate + Ornithine  (cytosol)
   Genes: A1YS_RS00770 or A1YS_RS08370 or A1YS_RS16990 or A1YS_RS20765

11. 4-Guanidinobutanoate amidinohydrolase (4GBTAH)
   4-Guanidinobutanoate + H2O ⇌ 4-Aminobutanoate + Urea  (cytosol)
   Genes: A1YS_RS19005 or WP_000069181.1

12. Adenosylmethionine Decarboxylase (ADMDC), EC 4.1.1.50
   S-Adenosyl-L-methionine + H+ → S-Adenosylmethioninamine + CO2  (cytosol)
   Genes: A1YS_RS20210

13. allophanate hydrolase (ALPHNH), EC 3.5.1.54
   Allophanate + H2O + 3 H+ → 2 CO2 + 2 Ammonium  (cytosol)
   Genes: WP_001533078.1 or (A1YS_RS17500 and A1YS_RS17505)

14. amidase (AMID), EC 3.5.1.4
   4-Guanidinobutanamide + H2O → 4-Guanidinobutanoate + Ammonium  (cytosol)
   Genes: A1YS_RS19425

15. amidase (AMID2), EC 3.5.1.4
   H2O + 2-Phenylacetamide → Ammonium + phenylacetate  (cytosol)
   Genes: A1YS_RS19425

16. amidase (AMID4), EC 3.5.1.4
   Acetamide + H2O → Acetate + Ammonium  (cytosol)
   Genes: A1YS_RS19425

17. amidase (AMID5), EC 3.5.1.4
   Acrylamide + H2O → acrylate + Ammonium  (cytosol)
   Genes: A1YS_RS19425

18. Arginine deiminase (ARGDA), EC 3.5.3.6
   L-arginine + H2O → L-citrulline + Ammonium  (cytosol)
   Genes: (WP_001346533.1 or A1YS_RS21425) or (WP_001346533.1 or A1YS_RS21425)

19. arginine decarboxylase (ARGDC), EC 4.1.1.19
   L-arginine + H+ → agmatinium(2+) + CO2  (cytosol)
   Genes: A1YS_RS22090 or A1YS_RS06260 or (WP_000978663.1 or WP_001295380.1)

20. agmatinase (AGMT), EC 3.5.3.11
   agmatinium(2+) + H2O → Putrescine + Urea  (cytosol)
   Genes: A1YS_RS06270 or WP_000105562.1

21. Spermidine:putrescine 4-aminobutyltransferase (PSCNABT)
   Putrescine + Spermidine ⇌ trimethylenediaminium + Homospermidine  (cytosol)
   Genes: WP_000197205.1 or A1YS_RS00830

22. Putrescine:putrescine 4-aminobutyltransferase (ammonia-forming) (PTRCABT)
   2 Putrescine ⇌ Homospermidine + Ammonium  (cytosol)
   Genes: WP_000197205.1 or A1YS_RS00830

23. Putrescine Transaminase (PTRCTA), EC 2.6.1.29
   2-Oxoglutarate + Putrescine → 4-Aminobutanal + L-glutamate  (cytosol)
   Genes: WP_001297164.1 or A1YS_RS05415

24. Arginine racemase (ARGR)
   L-arginine ⇌ D-arginine  (cytosol)
   Genes: A1YS_RS01495 or A1YS_RS08850

25. Arginine succinyltransferase (AST), EC 2.3.1.109
   L-arginine + Succinyl-CoA → CoA + H+ + N2-Succinyl-L-arginine  (cytosol)
   Genes: WP_000989441.1 or A1YS_RS12175

26. Succinylarginine dihydrolase (SADH), EC 2.6.1.69
   2 H2O + 2 H+ + N2-Succinyl-L-arginine → CO2 + 2 Ammonium + N2-Succinyl-L-ornithine  (cytosol)
   Genes: (WP_000994986.1 or A1YS_RS12185) or (WP_001346533.1 or A1YS_RS21425)

27. Succinylornithine transaminase (SOTA), EC 2.6.1.81
   2-Oxoglutarate + N2-Succinyl-L-ornithine → L-glutamate + N2-Succinyl-L-glutamate 5-semialdehyde  (cytosol)
   Genes: A1YS_RS12170

28. Succinylglutamic semialdehyde dehydrogenase (SGSAD), EC 1.2.1.71
   H2O + NAD+ + N2-Succinyl-L-glutamate 5-semialdehyde → 2 H+ + NADH + N2-Succinyl-L-glutamate  (cytosol)
   Genes: A1YS_RS12180

29. Succinylglutamate desuccinylase (SGDS), EC 3.5.1.96
   H2O + N2-Succinyl-L-glutamate → L-glutamate + Succinate  (cytosol)
   Genes: (A1YS_RS12190 or WP_000368521.1) or (WP_000368521.1 or A1YS_RS12190)

30. Carbamate kinase (CBMKr), EC 2.7.2.2
   ATP + CO2 + Ammonium ⇌ ADP + Carbamoyl phosphate + 2 H+  (cytosol)
   Genes: WP_000428627.1 or WP_000855367.1 or A1YS_RS21430 or WP_000240565.1 or A1YS_RS18220 or WP_000661611.1 or A1YS_RS19060 or WP_001533577.1 or A1YS_RS01625

31. N-acetylornithine carbamoyltransferase (ACOCT), EC 2.1.3.9
   N(2)-acetyl-L-ornithine + Carbamoyl phosphate → N-Acetyl-L-citrulline + phosphate  (cytosol)
   Genes: A1YS_RS06280 or WP_000098601.1 or WP_001088084.1 or WP_000087285.1 or A1YS_RS08365 or A1YS_RS01650

32. Creatinine iminohydrolase (CRTNIH)
   creatinine + H2O + H+ ⇌ N-Methylhydantoin + Ammonium  (cytosol)
   Genes: A1YS_RS14200 or WP_001176294.1

33. L-Erythro-4-Hydroxyglutamate:2-Oxoglutarate Aminotransferase (EHGLAT), EC 2.6.1.1
   2-Oxoglutarate + erythro-4-hydroxy-L-glutamate(1-) → 4-hydroxy-2-oxoglutarate(2-) + L-glutamate  (cytosol)
   Genes: WP_000462701.1 or A1YS_RS16500

34. 2-dehydro-3-deoxy-phosphogluconate aldolase (DDPGA), EC 4.1.2.14
   4-hydroxy-2-oxoglutarate(2-) ⇌ glyoxylate + Pyruvate  (cytosol)
   Genes: (A1YS_RS11415 and A1YS_RS11415) or A1YS_RS11415

35. gamma-glutamyl-gamma aminobutyric acid dehydrogenase (GGGABADr), EC 1.2.1.-
   gamma-glutamyl-gamma-butyraldehyde + H2O + NADP+ ⇌ gamma-glutamyl-gamma aminobutyric acid + 2 H+ + NADPH  (cytosol)
   Genes: A1YS_RS03690 or WP_001289179.1 or WP_000799949.1

36. Gamma-glutamyl-gamma aminobutyric acid dehydrogenase, NAD (GGGABARr), EC 1.2.1.-
   gamma-glutamyl-gamma-butyraldehyde + H2O + NAD+ ⇌ gamma-glutamyl-gamma aminobutyric acid + 2 H+ + NADH  (cytosol)
   Genes: WP_001289179.1 or WP_000799949.1 or A1YS_RS03690

37. methylthioadenosine nucleosidase (MTAN), EC 3.2.2.16
   5-Methylthioadenosine + H2O → 5-Methylthio-D-ribose + Adenine  (cytosol)
   Genes: A1YS_RS20010 and A1YS_RS20010

38. L-ProlineNADP+ 5-oxidoreductase (P5CRyr), EC 1.5.1.2
   NADP+ + L-proline ⇌ 1-Pyrroline-5-carboxylate + 2 H+ + NADPH  (cytosol)
   Genes: A1YS_RS18855 or WP_001298540.1

39. L-ProlineNAD+ 5-Oxidoreductase (PRO1x), EC 1.5.1.2, 1.5.99.8
   NAD+ + L-proline → 1-Pyrroline-5-carboxylate + 2 H+ + NADH  (cytosol)
   Genes: WP_001298540.1 or A1YS_RS18855

40. Proline Dehydrogenase (PROD2), EC 1.5.-.-, 1.5.99.8
   FAD + L-proline → 1-Pyrroline-5-carboxylate + FADH2 + H+  (cytosol)
   Genes: A1YS_RS16150

41. Proline dehydrogenase (trans-4-Hydroxy-L-proline) (PROD3), EC 1.5.99.8
   trans-4-hydroxy-L-proline + FAD ⇌ L-1-Pyrroline-3-hydroxy-5-carboxylate + FADH2 + H+  (cytosol)
   Genes: A1YS_RS16150

42. Glutathionylspermidine amidase (GSPMDA), EC 3.5.1.78
   Glutathionylspermidine + H2O → Reduced glutathione + Spermidine  (cytosol)
   Genes: A1YS_RS05895

43. Glutathionylspermidine synthetase (GSPMDS), EC 6.3.1.8
   ATP + Reduced glutathione + Spermidine → ADP + Glutathionylspermidine + H+ + phosphate  (cytosol)
   Genes: A1YS_RS05895

44. Spermidine acetyltransferase (SPMDAT1), EC 2.3.1.57
   Acetyl-CoA + Spermidine → N(1)-acetylspermidinium(2+) + CoA + H+  (cytosol)
   Genes: A1YS_RS12980 or WP_001138584.1

45. Spermidine acetyltransferase (N8) (SPMDAT2), EC 2.3.1.57, 2.6.1.29
   Acetyl-CoA + Spermidine → CoA + H+ + N(8)-acetylspermidinium(2+)  (cytosol)
   Genes: A1YS_RS12980 or WP_001138584.1